Sulfur metabolism in an organism or community that the file does not name
Subsystem of 31753 (SBRG/Pseudomonas_putida_GEMs), a genome-scale metabolic model of an organism or community that the file does not name. It holds 8 reactions and 8 genes.
The model file names no subsystems; reactions are grouped by the subsystem or pathway that their identifiers have in BiGG, VMH, KEGG or MetaCyc, so a group may be only a fragment of its pathway.

reaction | equation | compartment | EC | gene rule | PMID
adenosine 5 phosphosulfate reductase | Adenosine 5'-phosphosulfate + Reduced thioredoxin => AMP + 2 H+ + Sulfite + Oxidized thioredoxin | cytosol | 1.8.4.10 | (PP_2328 and PP_0510) or (PP_2328 and PP_5069) or (PP_2328 and PP_5215) | -
adenosine 5 phosphosulfate reductase | Adenosine 5'-phosphosulfate + Glutaredoxin (reduced) => AMP + Glutaredoxin (oxidized) + 2 H+ + Sulfite | cytosol | - | PP_2328 and PP_5054 | -
FMNH2 dependent monooxygenase pentanesulfonate | Reduced FMN + O2 + Pentanesulfonate => FMN + H2O + H+ + Pentanal + Sulfite | cytosol | - | PP_0238 | -
FMNH2 dependent monooxygenase | Reduced FMN + O2 + Taurine => Aminoacetaldehyde + FMN + H2O + H+ + Sulfite | cytosol | - | PP_0238 | -
Aminoacetaldehyde oxidation | Aminoacetaldehyde + H2O + NAD+ => Glycine + 2 H+ + NADH | cytosol | - | - | -
Metanesulfonate reductase NADPH2 | Methanethiol + 3 H2O + 3 NADP+ <=> 4 H+ + Methanesulfonate + 3 NADPH | cytosol | 1.8.2.2 | - | -
Mycothiol synthase | Acetyl-CoA + Cys-1D-myo-inositol 2-deoxy-D-glucopyranoside => CoA + Mycothiol (reduced) | cytosol | - | 31800_01393 | -
Sulfite reductase (ferredoxin) | 6 Reduced ferredoxin + Sulfite => 6 Oxidized ferredoxin + 3 H2O + Hydrogen sulfide + 6 H+ | chloroplast | 1.8.7.1 | 12633_04951 | -

Genes: PP_2328, PP_0510, PP_5069, PP_5215, PP_5054, PP_0238, 31800_01393, 12633_04951